2-Acyl-sn-glycero-3-phosphoglycerol (N-C14:1) metabolism (SMP0684650)

Organism: Alistipes onderdonkii
Category: Metabolite Pathway / Metabolic
Propagated by homology from SMP0653534

Summary
The metabolism of 1-Acyl-sn-glycero-3-phosphoethanolamine compounds represents a tightly coordinated sequence of biosynthetic and degradative processes that connect lipid metabolism with central carbon pathways such as glycolysis. The pathway typically begins with the formation of glycerol 3-phosphate, generated through the NADPH-dependent reduction of dihydroxyacetone phosphate (DHAP) by glycerol-3-phosphate dehydrogenase, linking the lipid pathway to glycolytic intermediates. This glycerol 3-phosphate then serves as a foundational scaffold for phospholipid biosynthesis. In the first acylation step, glycerol-3-phosphate acyltransferase transfers an acyl group from a corresponding acyl-CoA (such as lauroyl-, myristoyl-, or palmitoyl-CoA) to the sn-1 position, producing a lysophosphatidic acid (LysoPA) species. A second acyl chain, typically unsaturated, is added at the sn-2 position by 1-acylglycerol-3-phosphate O-acyltransferase, forming a fully acylated phosphatidic acid (PA). This PA is then activated by CDP-diglyceride synthetase using cytidine triphosphate (CTP) to yield CDP-diacylglycerol (CDP-DG), a key intermediate in the biosynthesis of phospholipids. Through the action of phosphatidylserine synthase, L-serine is incorporated to form phosphatidylserine (PS), which is subsequently decarboxylated by phosphatidylserine decarboxylase to produce phosphatidylethanolamine (PE). This PE can then undergo N-acylation of its ethanolamine headgroup, catalyzed by phospholipase A1, which transfers an additional acyl group (often saturated) from an acyl-CoA to form 1-Acyl-sn-glycero-3-phosphoethanolamine (N-acyl-PE). At this point, the N-acyl-PE molecule may function as a membrane-associated signaling or structural lipid. However, it can also be routed back into central metabolism. Glycerophosphoryl diester phosphodiesterase hydrolyzes the compound to yield 1-acyl-sn-glycerol 3-phosphate, ethanolamine, and a proton. The liberated ethanolamine is further catabolized by ethanolamine ammonia-lyase, which converts it into acetaldehyde and ammonia. Acetaldehyde is then oxidized by acetaldehyde dehydrogenase in the presence of NAD⁺ and Coenzyme A to form acetyl-CoA, a core metabolic intermediate that feeds directly into the TCA cycle or glycolysis via the acetyl-CoA.